Triacylglycerol biosynthesis in Thalassiosira pseudonana (part 6 of 17)
Subsystem of Thalassiosira pseudonana CCMP 1335, acclimated to 200 umol photons m-2 s-1 (jzavorskas/GCB_Diatom), a genome-scale metabolic model of Thalassiosira pseudonana. It holds 1503 reactions and 7 genes.

- 1,2-Diacyl-sn-glycerol(16:1(9Z)/16:0) + Phosphatidylethanolamine(16:0/18:2(9Z,12Z)) -> 1-16:0-2-lysophosphatidylethanolamine + Triacylglycerol (16:1(9Z)/16:0/18:2(9Z,12Z)) in the cytosol. Phospholipid: diacylglycerol acyltransferase (16:1(9Z)/16:0/18:2(9Z,12Z)) (EC 2.3.1.158), encoded by G_Thaps3a_24413 [Thaps3a_24413]. KEGG: R05333
MNXR: MNXR85334
- 1,2-Diacyl-sn-glycerol(16:1(9Z)/16:0) + Phosphatidylethanolamine(16:1(9Z)/18:2(9Z,12Z)) -> 1-16:1(9Z)-2-lysophosphatidylethanolamine + Triacylglycerol (16:1(9Z)/16:0/18:2(9Z,12Z)) in the cytosol. Phospholipid: diacylglycerol acyltransferase (16:1(9Z)/16:0/18:2(9Z,12Z)) (EC 2.3.1.158), encoded by G_Thaps3a_24413 [Thaps3a_24413]. KEGG: R05333
MNXR: MNXR85334
- 1,2-Diacyl-sn-glycerol(16:1(9Z)/16:0) + Phosphatidylethanolamine(18:0/18:2(9Z,12Z)) -> 1-18:0-2-lysophosphatidylethanolamine + Triacylglycerol (16:1(9Z)/16:0/18:2(9Z,12Z)) in the cytosol. Phospholipid: diacylglycerol acyltransferase (16:1(9Z)/16:0/18:2(9Z,12Z)) (EC 2.3.1.158), encoded by G_Thaps3a_24413 [Thaps3a_24413]. KEGG: R05333
MNXR: MNXR85334
- 1,2-Diacyl-sn-glycerol(16:1(9Z)/16:0) + Phosphatidylethanolamine(18:2(9Z,12Z)/18:2(9Z,12Z)) -> 1-18:2(9Z,12Z)-2-lysophosphatidylethanolamine + Triacylglycerol (16:1(9Z)/16:0/18:2(9Z,12Z)) in the cytosol. Phospholipid: diacylglycerol acyltransferase (16:1(9Z)/16:0/18:2(9Z,12Z)) (EC 2.3.1.158), encoded by G_Thaps3a_24413 [Thaps3a_24413]. KEGG: R05333
MNXR: MNXR85334
- 1,2-Diacyl-sn-glycerol(16:1(9Z)/16:0) + Phosphatidylethanolamine(18:1(9Z)/18:2(9Z,12Z)) -> 1-18:1(9Z)-2-lysophosphatidylethanolamine + Triacylglycerol (16:1(9Z)/16:0/18:2(9Z,12Z)) in the cytosol. Phospholipid: diacylglycerol acyltransferase (16:1(9Z)/16:0/18:2(9Z,12Z)) (EC 2.3.1.158), encoded by G_Thaps3a_24413 [Thaps3a_24413]. KEGG: R05333
MNXR: MNXR85334
- 1,2-Diacyl-sn-glycerol(16:1(9Z)/16:0) + Phosphatidylethanolamine(20:5(5Z,8Z,11Z,14Z,17Z)/18:2(9Z,12Z)) -> 1-20:5(5Z,8Z,11Z,14Z,17Z)-2-lysophosphatidylethanolamine + Triacylglycerol (16:1(9Z)/16:0/18:2(9Z,12Z)) in the cytosol. Phospholipid: diacylglycerol acyltransferase (16:1(9Z)/16:0/18:2(9Z,12Z)) (EC 2.3.1.158), encoded by G_Thaps3a_24413 [Thaps3a_24413]. KEGG: R05333
MNXR: MNXR85334
- 1,2-Diacyl-sn-glycerol(16:1(9Z)/16:0) + Phosphatidylethanolamine(22:6(4Z,7Z,10Z,13Z,16Z,19Z)/18:2(9Z,12Z)) -> 1-22:6(4Z,7Z,10Z,13Z,16Z,19Z)-2-lysophosphatidylethanolamine + Triacylglycerol (16:1(9Z)/16:0/18:2(9Z,12Z)) in the cytosol. Phospholipid: diacylglycerol acyltransferase (16:1(9Z)/16:0/18:2(9Z,12Z)) (EC 2.3.1.158), encoded by G_Thaps3a_24413 [Thaps3a_24413]. KEGG: R05333
MNXR: MNXR85334
- 1,2-Diacyl-sn-glycerol(14:0/20:5(5Z,8Z,11Z,14Z,17Z)) + Phosphatidylcholine(14:0/20:4(5Z,8Z,11Z,14Z)) -> 1-14:0-2-lysophosphatidylcholine + Triacylglycerol (14:0/20:5(5Z,8Z,11Z,14Z,17Z)/20:4(5Z,8Z,11Z,14Z)) in the cytosol. Phospholipid: diacylglycerol acyltransferase (14:0/20:5(5Z,8Z,11Z,14Z,17Z)/20:4(5Z,8Z,11Z,14Z)) (EC 2.3.1.158), encoded by G_Thaps3a_24413 [Thaps3a_24413]. KEGG: R05333
MNXR: MNXR85334
- 1,2-Diacyl-sn-glycerol(14:0/20:5(5Z,8Z,11Z,14Z,17Z)) + Phosphatidylcholine(16:0/20:4(5Z,8Z,11Z,14Z)) -> 1-16:0-2-lysophosphatidylcholine + Triacylglycerol (14:0/20:5(5Z,8Z,11Z,14Z,17Z)/20:4(5Z,8Z,11Z,14Z)) in the cytosol. Phospholipid: diacylglycerol acyltransferase (14:0/20:5(5Z,8Z,11Z,14Z,17Z)/20:4(5Z,8Z,11Z,14Z)) (EC 2.3.1.158), encoded by G_Thaps3a_24413 [Thaps3a_24413]. KEGG: R05333
MNXR: MNXR85334
- 1,2-Diacyl-sn-glycerol(14:0/20:5(5Z,8Z,11Z,14Z,17Z)) + Phosphatidylcholine(16:1(9Z)/20:4(5Z,8Z,11Z,14Z)) -> 1-16:1(9Z)-2-lysophosphatidylcholine + Triacylglycerol (14:0/20:5(5Z,8Z,11Z,14Z,17Z)/20:4(5Z,8Z,11Z,14Z)) in the cytosol. Phospholipid: diacylglycerol acyltransferase (14:0/20:5(5Z,8Z,11Z,14Z,17Z)/20:4(5Z,8Z,11Z,14Z)) (EC 2.3.1.158), encoded by G_Thaps3a_24413 [Thaps3a_24413]. KEGG: R05333
MNXR: MNXR85334
- 1,2-Diacyl-sn-glycerol(14:0/20:5(5Z,8Z,11Z,14Z,17Z)) + Phosphatidylcholine(18:0/20:4(5Z,8Z,11Z,14Z)) -> 1-18:0-2-lysophosphatidylcholine + Triacylglycerol (14:0/20:5(5Z,8Z,11Z,14Z,17Z)/20:4(5Z,8Z,11Z,14Z)) in the cytosol. Phospholipid: diacylglycerol acyltransferase (14:0/20:5(5Z,8Z,11Z,14Z,17Z)/20:4(5Z,8Z,11Z,14Z)) (EC 2.3.1.158), encoded by G_Thaps3a_24413 [Thaps3a_24413]. KEGG: R05333
MNXR: MNXR85334
- 1,2-Diacyl-sn-glycerol(14:0/20:5(5Z,8Z,11Z,14Z,17Z)) + Phosphatidylcholine(18:2(9Z,12Z)/20:4(5Z,8Z,11Z,14Z)) -> 1-18:2(9Z,12Z)-2-lysophosphatidylcholine + Triacylglycerol (14:0/20:5(5Z,8Z,11Z,14Z,17Z)/20:4(5Z,8Z,11Z,14Z)) in the cytosol. Phospholipid: diacylglycerol acyltransferase (14:0/20:5(5Z,8Z,11Z,14Z,17Z)/20:4(5Z,8Z,11Z,14Z)) (EC 2.3.1.158), encoded by G_Thaps3a_24413 [Thaps3a_24413]. KEGG: R05333
MNXR: MNXR85334
- 1,2-Diacyl-sn-glycerol(14:0/20:5(5Z,8Z,11Z,14Z,17Z)) + Phosphatidylcholine(18:1(9Z)/20:4(5Z,8Z,11Z,14Z)) -> 1-18:1(9Z)-2-lysophosphatidylcholine + Triacylglycerol (14:0/20:5(5Z,8Z,11Z,14Z,17Z)/20:4(5Z,8Z,11Z,14Z)) in the cytosol. Phospholipid: diacylglycerol acyltransferase (14:0/20:5(5Z,8Z,11Z,14Z,17Z)/20:4(5Z,8Z,11Z,14Z)) (EC 2.3.1.158), encoded by G_Thaps3a_24413 [Thaps3a_24413]. KEGG: R05333
MNXR: MNXR85334
- 1,2-Diacyl-sn-glycerol(14:0/20:5(5Z,8Z,11Z,14Z,17Z)) + Phosphatidylcholine(20:5(5Z,8Z,11Z,14Z,17Z)/20:4(5Z,8Z,11Z,14Z)) -> 1-20:5(5Z,8Z,11Z,14Z,17Z)-2-lysophosphatidylcholine + Triacylglycerol (14:0/20:5(5Z,8Z,11Z,14Z,17Z)/20:4(5Z,8Z,11Z,14Z)) in the cytosol. Phospholipid: diacylglycerol acyltransferase (14:0/20:5(5Z,8Z,11Z,14Z,17Z)/20:4(5Z,8Z,11Z,14Z)) (EC 2.3.1.158), encoded by G_Thaps3a_24413 [Thaps3a_24413]. KEGG: R05333
MNXR: MNXR85334
- 1,2-Diacyl-sn-glycerol(14:0/20:5(5Z,8Z,11Z,14Z,17Z)) + Phosphatidylcholine(22:6(4Z,7Z,10Z,13Z,16Z,19Z)/20:4(5Z,8Z,11Z,14Z)) -> 1-22:6(4Z,7Z,10Z,13Z,16Z,19Z)-2-lysophosphatidylcholine + Triacylglycerol (14:0/20:5(5Z,8Z,11Z,14Z,17Z)/20:4(5Z,8Z,11Z,14Z)) in the cytosol. Phospholipid: diacylglycerol acyltransferase (14:0/20:5(5Z,8Z,11Z,14Z,17Z)/20:4(5Z,8Z,11Z,14Z)) (EC 2.3.1.158), encoded by G_Thaps3a_24413 [Thaps3a_24413]. KEGG: R05333
MNXR: MNXR85334
- 1,2-Diacyl-sn-glycerol(14:0/20:5(5Z,8Z,11Z,14Z,17Z)) + Phosphatidylethanolamine(14:0/20:4(5Z,8Z,11Z,14Z)) -> 1-14:0-2-lysophosphatidylethanolamine + Triacylglycerol (14:0/20:5(5Z,8Z,11Z,14Z,17Z)/20:4(5Z,8Z,11Z,14Z)) in the cytosol. Phospholipid: diacylglycerol acyltransferase (14:0/20:5(5Z,8Z,11Z,14Z,17Z)/20:4(5Z,8Z,11Z,14Z)) (EC 2.3.1.158), encoded by G_Thaps3a_24413 [Thaps3a_24413]. KEGG: R05333
MNXR: MNXR85334
- 1,2-Diacyl-sn-glycerol(14:0/20:5(5Z,8Z,11Z,14Z,17Z)) + Phosphatidylethanolamine(16:0/20:4(5Z,8Z,11Z,14Z)) -> 1-16:0-2-lysophosphatidylethanolamine + Triacylglycerol (14:0/20:5(5Z,8Z,11Z,14Z,17Z)/20:4(5Z,8Z,11Z,14Z)) in the cytosol. Phospholipid: diacylglycerol acyltransferase (14:0/20:5(5Z,8Z,11Z,14Z,17Z)/20:4(5Z,8Z,11Z,14Z)) (EC 2.3.1.158), encoded by G_Thaps3a_24413 [Thaps3a_24413]. KEGG: R05333
MNXR: MNXR85334
- 1,2-Diacyl-sn-glycerol(14:0/20:5(5Z,8Z,11Z,14Z,17Z)) + Phosphatidylethanolamine(16:1(9Z)/20:4(5Z,8Z,11Z,14Z)) -> 1-16:1(9Z)-2-lysophosphatidylethanolamine + Triacylglycerol (14:0/20:5(5Z,8Z,11Z,14Z,17Z)/20:4(5Z,8Z,11Z,14Z)) in the cytosol. Phospholipid: diacylglycerol acyltransferase (14:0/20:5(5Z,8Z,11Z,14Z,17Z)/20:4(5Z,8Z,11Z,14Z)) (EC 2.3.1.158), encoded by G_Thaps3a_24413 [Thaps3a_24413]. KEGG: R05333
MNXR: MNXR85334
- 1,2-Diacyl-sn-glycerol(14:0/20:5(5Z,8Z,11Z,14Z,17Z)) + Phosphatidylethanolamine(18:0/20:4(5Z,8Z,11Z,14Z)) -> 1-18:0-2-lysophosphatidylethanolamine + Triacylglycerol (14:0/20:5(5Z,8Z,11Z,14Z,17Z)/20:4(5Z,8Z,11Z,14Z)) in the cytosol. Phospholipid: diacylglycerol acyltransferase (14:0/20:5(5Z,8Z,11Z,14Z,17Z)/20:4(5Z,8Z,11Z,14Z)) (EC 2.3.1.158), encoded by G_Thaps3a_24413 [Thaps3a_24413]. KEGG: R05333
MNXR: MNXR85334
- 1,2-Diacyl-sn-glycerol(14:0/20:5(5Z,8Z,11Z,14Z,17Z)) + Phosphatidylethanolamine(18:2(9Z,12Z)/20:4(5Z,8Z,11Z,14Z)) -> 1-18:2(9Z,12Z)-2-lysophosphatidylethanolamine + Triacylglycerol (14:0/20:5(5Z,8Z,11Z,14Z,17Z)/20:4(5Z,8Z,11Z,14Z)) in the cytosol. Phospholipid: diacylglycerol acyltransferase (14:0/20:5(5Z,8Z,11Z,14Z,17Z)/20:4(5Z,8Z,11Z,14Z)) (EC 2.3.1.158), encoded by G_Thaps3a_24413 [Thaps3a_24413]. KEGG: R05333
MNXR: MNXR85334
- 1,2-Diacyl-sn-glycerol(14:0/20:5(5Z,8Z,11Z,14Z,17Z)) + Phosphatidylethanolamine(18:1(9Z)/20:4(5Z,8Z,11Z,14Z)) -> 1-18:1(9Z)-2-lysophosphatidylethanolamine + Triacylglycerol (14:0/20:5(5Z,8Z,11Z,14Z,17Z)/20:4(5Z,8Z,11Z,14Z)) in the cytosol. Phospholipid: diacylglycerol acyltransferase (14:0/20:5(5Z,8Z,11Z,14Z,17Z)/20:4(5Z,8Z,11Z,14Z)) (EC 2.3.1.158), encoded by G_Thaps3a_24413 [Thaps3a_24413]. KEGG: R05333
MNXR: MNXR85334
- 1,2-Diacyl-sn-glycerol(14:0/20:5(5Z,8Z,11Z,14Z,17Z)) + Phosphatidylethanolamine(20:5(5Z,8Z,11Z,14Z,17Z)/20:4(5Z,8Z,11Z,14Z)) -> 1-20:5(5Z,8Z,11Z,14Z,17Z)-2-lysophosphatidylethanolamine + Triacylglycerol (14:0/20:5(5Z,8Z,11Z,14Z,17Z)/20:4(5Z,8Z,11Z,14Z)) in the cytosol. Phospholipid: diacylglycerol acyltransferase (14:0/20:5(5Z,8Z,11Z,14Z,17Z)/20:4(5Z,8Z,11Z,14Z)) (EC 2.3.1.158), encoded by G_Thaps3a_24413 [Thaps3a_24413]. KEGG: R05333
MNXR: MNXR85334
- 1,2-Diacyl-sn-glycerol(14:0/20:5(5Z,8Z,11Z,14Z,17Z)) + Phosphatidylethanolamine(22:6(4Z,7Z,10Z,13Z,16Z,19Z)/20:4(5Z,8Z,11Z,14Z)) -> 1-22:6(4Z,7Z,10Z,13Z,16Z,19Z)-2-lysophosphatidylethanolamine + Triacylglycerol (14:0/20:5(5Z,8Z,11Z,14Z,17Z)/20:4(5Z,8Z,11Z,14Z)) in the cytosol. Phospholipid: diacylglycerol acyltransferase (14:0/20:5(5Z,8Z,11Z,14Z,17Z)/20:4(5Z,8Z,11Z,14Z)) (EC 2.3.1.158), encoded by G_Thaps3a_24413 [Thaps3a_24413]. KEGG: R05333
MNXR: MNXR85334
- 1,2-Diacyl-sn-glycerol(14:0/20:5(5Z,8Z,11Z,14Z,17Z)) + Phosphatidylcholine(14:0/14:0) -> 1-14:0-2-lysophosphatidylcholine + Triacylglycerol (14:0/20:5(5Z,8Z,11Z,14Z,17Z)/14:0) in the cytosol. Phospholipid: diacylglycerol acyltransferase (14:0/20:5(5Z,8Z,11Z,14Z,17Z)/14:0) (EC 2.3.1.158), encoded by G_Thaps3a_24413 [Thaps3a_24413]. KEGG: R05333
MNXR: MNXR85334
- 1,2-Diacyl-sn-glycerol(14:0/20:5(5Z,8Z,11Z,14Z,17Z)) + Phosphatidylcholine(16:0/14:0) -> 1-16:0-2-lysophosphatidylcholine + Triacylglycerol (14:0/20:5(5Z,8Z,11Z,14Z,17Z)/14:0) in the cytosol. Phospholipid: diacylglycerol acyltransferase (14:0/20:5(5Z,8Z,11Z,14Z,17Z)/14:0) (EC 2.3.1.158), encoded by G_Thaps3a_24413 [Thaps3a_24413]. KEGG: R05333
MNXR: MNXR85334
- 1,2-Diacyl-sn-glycerol(14:0/20:5(5Z,8Z,11Z,14Z,17Z)) + Phosphatidylcholine(16:1(9Z)/14:0) -> 1-16:1(9Z)-2-lysophosphatidylcholine + Triacylglycerol (14:0/20:5(5Z,8Z,11Z,14Z,17Z)/14:0) in the cytosol. Phospholipid: diacylglycerol acyltransferase (14:0/20:5(5Z,8Z,11Z,14Z,17Z)/14:0) (EC 2.3.1.158), encoded by G_Thaps3a_24413 [Thaps3a_24413]. KEGG: R05333
MNXR: MNXR85334
- 1,2-Diacyl-sn-glycerol(14:0/20:5(5Z,8Z,11Z,14Z,17Z)) + Phosphatidylcholine(18:0/14:0) -> 1-18:0-2-lysophosphatidylcholine + Triacylglycerol (14:0/20:5(5Z,8Z,11Z,14Z,17Z)/14:0) in the cytosol. Phospholipid: diacylglycerol acyltransferase (14:0/20:5(5Z,8Z,11Z,14Z,17Z)/14:0) (EC 2.3.1.158), encoded by G_Thaps3a_24413 [Thaps3a_24413]. KEGG: R05333
MNXR: MNXR85334
- 1,2-Diacyl-sn-glycerol(14:0/20:5(5Z,8Z,11Z,14Z,17Z)) + Phosphatidylcholine(18:1(9Z)/14:0) -> 1-18:1(9Z)-2-lysophosphatidylcholine + Triacylglycerol (14:0/20:5(5Z,8Z,11Z,14Z,17Z)/14:0) in the cytosol. Phospholipid: diacylglycerol acyltransferase (14:0/20:5(5Z,8Z,11Z,14Z,17Z)/14:0) (EC 2.3.1.158), encoded by G_Thaps3a_24413 [Thaps3a_24413]. KEGG: R05333
MNXR: MNXR85334
- 1,2-Diacyl-sn-glycerol(14:0/20:5(5Z,8Z,11Z,14Z,17Z)) + Phosphatidylcholine(20:5(5Z,8Z,11Z,14Z,17Z)/14:0) -> 1-20:5(5Z,8Z,11Z,14Z,17Z)-2-lysophosphatidylcholine + Triacylglycerol (14:0/20:5(5Z,8Z,11Z,14Z,17Z)/14:0) in the cytosol. Phospholipid: diacylglycerol acyltransferase (14:0/20:5(5Z,8Z,11Z,14Z,17Z)/14:0) (EC 2.3.1.158), encoded by G_Thaps3a_24413 [Thaps3a_24413]. KEGG: R05333
MNXR: MNXR85334
- 1,2-Diacyl-sn-glycerol(14:0/20:5(5Z,8Z,11Z,14Z,17Z)) + Phosphatidylcholine(22:6(4Z,7Z,10Z,13Z,16Z,19Z)/14:0) -> 1-22:6(4Z,7Z,10Z,13Z,16Z,19Z)-2-lysophosphatidylcholine + Triacylglycerol (14:0/20:5(5Z,8Z,11Z,14Z,17Z)/14:0) in the cytosol. Phospholipid: diacylglycerol acyltransferase (14:0/20:5(5Z,8Z,11Z,14Z,17Z)/14:0) (EC 2.3.1.158), encoded by G_Thaps3a_24413 [Thaps3a_24413]. KEGG: R05333
MNXR: MNXR85334
- 1,2-Diacyl-sn-glycerol(14:0/20:5(5Z,8Z,11Z,14Z,17Z)) + Phosphatidylcholine(18:2(9Z,12Z)/14:0) -> 1-18:2(9Z,12Z)-2-lysophosphatidylcholine + Triacylglycerol (14:0/20:5(5Z,8Z,11Z,14Z,17Z)/14:0) in the cytosol. Phospholipid: diacylglycerol acyltransferase (14:0/20:5(5Z,8Z,11Z,14Z,17Z)/14:0) (EC 2.3.1.158), encoded by G_Thaps3a_24413 [Thaps3a_24413]. KEGG: R05333
MNXR: MNXR85334
- 1,2-Diacyl-sn-glycerol(14:0/20:5(5Z,8Z,11Z,14Z,17Z)) + Phosphatidylethanolamine(14:0/14:0) -> 1-14:0-2-lysophosphatidylethanolamine + Triacylglycerol (14:0/20:5(5Z,8Z,11Z,14Z,17Z)/14:0) in the cytosol. Phospholipid: diacylglycerol acyltransferase (14:0/20:5(5Z,8Z,11Z,14Z,17Z)/14:0) (EC 2.3.1.158), encoded by G_Thaps3a_24413 [Thaps3a_24413]. KEGG: R05333
MNXR: MNXR85334
- 1,2-Diacyl-sn-glycerol(14:0/20:5(5Z,8Z,11Z,14Z,17Z)) + Phosphatidylethanolamine(16:0/14:0) -> 1-16:0-2-lysophosphatidylethanolamine + Triacylglycerol (14:0/20:5(5Z,8Z,11Z,14Z,17Z)/14:0) in the cytosol. Phospholipid: diacylglycerol acyltransferase (14:0/20:5(5Z,8Z,11Z,14Z,17Z)/14:0) (EC 2.3.1.158), encoded by G_Thaps3a_24413 [Thaps3a_24413]. KEGG: R05333
MNXR: MNXR85334
- 1,2-Diacyl-sn-glycerol(14:0/20:5(5Z,8Z,11Z,14Z,17Z)) + Phosphatidylethanolamine(16:1(9Z)/14:0) -> 1-16:1(9Z)-2-lysophosphatidylethanolamine + Triacylglycerol (14:0/20:5(5Z,8Z,11Z,14Z,17Z)/14:0) in the cytosol. Phospholipid: diacylglycerol acyltransferase (14:0/20:5(5Z,8Z,11Z,14Z,17Z)/14:0) (EC 2.3.1.158), encoded by G_Thaps3a_24413 [Thaps3a_24413]. KEGG: R05333
MNXR: MNXR85334
- 1,2-Diacyl-sn-glycerol(14:0/20:5(5Z,8Z,11Z,14Z,17Z)) + Phosphatidylethanolamine(18:0/14:0) -> 1-18:0-2-lysophosphatidylethanolamine + Triacylglycerol (14:0/20:5(5Z,8Z,11Z,14Z,17Z)/14:0) in the cytosol. Phospholipid: diacylglycerol acyltransferase (14:0/20:5(5Z,8Z,11Z,14Z,17Z)/14:0) (EC 2.3.1.158), encoded by G_Thaps3a_24413 [Thaps3a_24413]. KEGG: R05333
MNXR: MNXR85334
- 1,2-Diacyl-sn-glycerol(14:0/20:5(5Z,8Z,11Z,14Z,17Z)) + Phosphatidylethanolamine(18:1(9Z)/14:0) -> 1-18:1(9Z)-2-lysophosphatidylethanolamine + Triacylglycerol (14:0/20:5(5Z,8Z,11Z,14Z,17Z)/14:0) in the cytosol. Phospholipid: diacylglycerol acyltransferase (14:0/20:5(5Z,8Z,11Z,14Z,17Z)/14:0) (EC 2.3.1.158), encoded by G_Thaps3a_24413 [Thaps3a_24413]. KEGG: R05333
MNXR: MNXR85334
- 1,2-Diacyl-sn-glycerol(14:0/20:5(5Z,8Z,11Z,14Z,17Z)) + Phosphatidylethanolamine(20:5(5Z,8Z,11Z,14Z,17Z)/14:0) -> 1-20:5(5Z,8Z,11Z,14Z,17Z)-2-lysophosphatidylethanolamine + Triacylglycerol (14:0/20:5(5Z,8Z,11Z,14Z,17Z)/14:0) in the cytosol. Phospholipid: diacylglycerol acyltransferase (14:0/20:5(5Z,8Z,11Z,14Z,17Z)/14:0) (EC 2.3.1.158), encoded by G_Thaps3a_24413 [Thaps3a_24413]. KEGG: R05333
MNXR: MNXR85334
- 1,2-Diacyl-sn-glycerol(14:0/20:5(5Z,8Z,11Z,14Z,17Z)) + Phosphatidylethanolamine(22:6(4Z,7Z,10Z,13Z,16Z,19Z)/14:0) -> 1-22:6(4Z,7Z,10Z,13Z,16Z,19Z)-2-lysophosphatidylethanolamine + Triacylglycerol (14:0/20:5(5Z,8Z,11Z,14Z,17Z)/14:0) in the cytosol. Phospholipid: diacylglycerol acyltransferase (14:0/20:5(5Z,8Z,11Z,14Z,17Z)/14:0) (EC 2.3.1.158), encoded by G_Thaps3a_24413 [Thaps3a_24413]. KEGG: R05333
MNXR: MNXR85334
- 1,2-Diacyl-sn-glycerol(14:0/20:5(5Z,8Z,11Z,14Z,17Z)) + Phosphatidylethanolamine(18:2(9Z,12Z)/14:0) -> 1-18:2(9Z,12Z)-2-lysophosphatidylethanolamine + Triacylglycerol (14:0/20:5(5Z,8Z,11Z,14Z,17Z)/14:0) in the cytosol. Phospholipid: diacylglycerol acyltransferase (14:0/20:5(5Z,8Z,11Z,14Z,17Z)/14:0) (EC 2.3.1.158), encoded by G_Thaps3a_24413 [Thaps3a_24413]. KEGG: R05333
MNXR: MNXR85334
- 1,2-Diacyl-sn-glycerol(18:1(9Z)/16:0) + Phosphatidylcholine(14:0/16:1(9Z)) -> 1-14:0-2-lysophosphatidylcholine + Triacylglycerol (18:1(9Z)/16:0/16:1(9Z)) in the cytosol. Phospholipid: diacylglycerol acyltransferase (18:1(9Z)/16:0/16:1(9Z)) (EC 2.3.1.158), encoded by G_Thaps3a_24413 [Thaps3a_24413]. KEGG: R05333
MNXR: MNXR85334
- 1,2-Diacyl-sn-glycerol(18:1(9Z)/16:0) + Phosphatidylcholine(16:0/16:1(9Z)) -> 1-16:0-2-lysophosphatidylcholine + Triacylglycerol (18:1(9Z)/16:0/16:1(9Z)) in the cytosol. Phospholipid: diacylglycerol acyltransferase (18:1(9Z)/16:0/16:1(9Z)) (EC 2.3.1.158), encoded by G_Thaps3a_24413 [Thaps3a_24413]. KEGG: R05333
MNXR: MNXR85334
- 1,2-Diacyl-sn-glycerol(18:1(9Z)/16:0) + Phosphatidylcholine(16:1(9Z)/16:1(9Z)) -> 1-16:1(9Z)-2-lysophosphatidylcholine + Triacylglycerol (18:1(9Z)/16:0/16:1(9Z)) in the cytosol. Phospholipid: diacylglycerol acyltransferase (18:1(9Z)/16:0/16:1(9Z)) (EC 2.3.1.158), encoded by G_Thaps3a_24413 [Thaps3a_24413]. KEGG: R05333
MNXR: MNXR85334
- 1,2-Diacyl-sn-glycerol(18:1(9Z)/16:0) + Phosphatidylcholine(18:0/16:1(9Z)) -> 1-18:0-2-lysophosphatidylcholine + Triacylglycerol (18:1(9Z)/16:0/16:1(9Z)) in the cytosol. Phospholipid: diacylglycerol acyltransferase (18:1(9Z)/16:0/16:1(9Z)) (EC 2.3.1.158), encoded by G_Thaps3a_24413 [Thaps3a_24413]. KEGG: R05333
MNXR: MNXR85334
- 1,2-Diacyl-sn-glycerol(18:1(9Z)/16:0) + Phosphatidylcholine(18:1(9Z)/16:1(9Z)) -> 1-18:1(9Z)-2-lysophosphatidylcholine + Triacylglycerol (18:1(9Z)/16:0/16:1(9Z)) in the cytosol. Phospholipid: diacylglycerol acyltransferase (18:1(9Z)/16:0/16:1(9Z)) (EC 2.3.1.158), encoded by G_Thaps3a_24413 [Thaps3a_24413]. KEGG: R05333
MNXR: MNXR85334
- 1,2-Diacyl-sn-glycerol(18:1(9Z)/16:0) + Phosphatidylcholine(20:5(5Z,8Z,11Z,14Z,17Z)/16:1(9Z)) -> 1-20:5(5Z,8Z,11Z,14Z,17Z)-2-lysophosphatidylcholine + Triacylglycerol (18:1(9Z)/16:0/16:1(9Z)) in the cytosol. Phospholipid: diacylglycerol acyltransferase (18:1(9Z)/16:0/16:1(9Z)) (EC 2.3.1.158), encoded by G_Thaps3a_24413 [Thaps3a_24413]. KEGG: R05333
MNXR: MNXR85334
- 1,2-Diacyl-sn-glycerol(18:1(9Z)/16:0) + Phosphatidylcholine(22:6(4Z,7Z,10Z,13Z,16Z,19Z)/16:1(9Z)) -> 1-22:6(4Z,7Z,10Z,13Z,16Z,19Z)-2-lysophosphatidylcholine + Triacylglycerol (18:1(9Z)/16:0/16:1(9Z)) in the cytosol. Phospholipid: diacylglycerol acyltransferase (18:1(9Z)/16:0/16:1(9Z)) (EC 2.3.1.158), encoded by G_Thaps3a_24413 [Thaps3a_24413]. KEGG: R05333
MNXR: MNXR85334
- 1,2-Diacyl-sn-glycerol(18:1(9Z)/16:0) + Phosphatidylcholine(18:2(9Z,12Z)/16:1(9Z)) -> 1-18:2(9Z,12Z)-2-lysophosphatidylcholine + Triacylglycerol (18:1(9Z)/16:0/16:1(9Z)) in the cytosol. Phospholipid: diacylglycerol acyltransferase (18:1(9Z)/16:0/16:1(9Z)) (EC 2.3.1.158), encoded by G_Thaps3a_24413 [Thaps3a_24413]. KEGG: R05333
MNXR: MNXR85334
- 1,2-Diacyl-sn-glycerol(18:1(9Z)/16:0) + Phosphatidylethanolamine(14:0/16:1(9Z)) -> 1-14:0-2-lysophosphatidylethanolamine + Triacylglycerol (18:1(9Z)/16:0/16:1(9Z)) in the cytosol. Phospholipid: diacylglycerol acyltransferase (18:1(9Z)/16:0/16:1(9Z)) (EC 2.3.1.158), encoded by G_Thaps3a_24413 [Thaps3a_24413]. KEGG: R05333
MNXR: MNXR85334
- 1,2-Diacyl-sn-glycerol(18:1(9Z)/16:0) + Phosphatidylethanolamine(16:0/16:1(9Z)) -> 1-16:0-2-lysophosphatidylethanolamine + Triacylglycerol (18:1(9Z)/16:0/16:1(9Z)) in the cytosol. Phospholipid: diacylglycerol acyltransferase (18:1(9Z)/16:0/16:1(9Z)) (EC 2.3.1.158), encoded by G_Thaps3a_24413 [Thaps3a_24413]. KEGG: R05333
MNXR: MNXR85334
- 1,2-Diacyl-sn-glycerol(18:1(9Z)/16:0) + Phosphatidylethanolamine(16:1(9Z)/16:1(9Z)) -> 1-16:1(9Z)-2-lysophosphatidylethanolamine + Triacylglycerol (18:1(9Z)/16:0/16:1(9Z)) in the cytosol. Phospholipid: diacylglycerol acyltransferase (18:1(9Z)/16:0/16:1(9Z)) (EC 2.3.1.158), encoded by G_Thaps3a_24413 [Thaps3a_24413]. KEGG: R05333
MNXR: MNXR85334
- 1,2-Diacyl-sn-glycerol(18:1(9Z)/16:0) + Phosphatidylethanolamine(18:0/16:1(9Z)) -> 1-18:0-2-lysophosphatidylethanolamine + Triacylglycerol (18:1(9Z)/16:0/16:1(9Z)) in the cytosol. Phospholipid: diacylglycerol acyltransferase (18:1(9Z)/16:0/16:1(9Z)) (EC 2.3.1.158), encoded by G_Thaps3a_24413 [Thaps3a_24413]. KEGG: R05333
MNXR: MNXR85334
- 1,2-Diacyl-sn-glycerol(18:1(9Z)/16:0) + Phosphatidylethanolamine(18:1(9Z)/16:1(9Z)) -> 1-18:1(9Z)-2-lysophosphatidylethanolamine + Triacylglycerol (18:1(9Z)/16:0/16:1(9Z)) in the cytosol. Phospholipid: diacylglycerol acyltransferase (18:1(9Z)/16:0/16:1(9Z)) (EC 2.3.1.158), encoded by G_Thaps3a_24413 [Thaps3a_24413]. KEGG: R05333
MNXR: MNXR85334
- 1,2-Diacyl-sn-glycerol(18:1(9Z)/16:0) + Phosphatidylethanolamine(20:5(5Z,8Z,11Z,14Z,17Z)/16:1(9Z)) -> 1-20:5(5Z,8Z,11Z,14Z,17Z)-2-lysophosphatidylethanolamine + Triacylglycerol (18:1(9Z)/16:0/16:1(9Z)) in the cytosol. Phospholipid: diacylglycerol acyltransferase (18:1(9Z)/16:0/16:1(9Z)) (EC 2.3.1.158), encoded by G_Thaps3a_24413 [Thaps3a_24413]. KEGG: R05333
MNXR: MNXR85334
- 1,2-Diacyl-sn-glycerol(18:1(9Z)/16:0) + Phosphatidylethanolamine(22:6(4Z,7Z,10Z,13Z,16Z,19Z)/16:1(9Z)) -> 1-22:6(4Z,7Z,10Z,13Z,16Z,19Z)-2-lysophosphatidylethanolamine + Triacylglycerol (18:1(9Z)/16:0/16:1(9Z)) in the cytosol. Phospholipid: diacylglycerol acyltransferase (18:1(9Z)/16:0/16:1(9Z)) (EC 2.3.1.158), encoded by G_Thaps3a_24413 [Thaps3a_24413]. KEGG: R05333
MNXR: MNXR85334
- 1,2-Diacyl-sn-glycerol(18:1(9Z)/16:0) + Phosphatidylethanolamine(18:2(9Z,12Z)/16:1(9Z)) -> 1-18:2(9Z,12Z)-2-lysophosphatidylethanolamine + Triacylglycerol (18:1(9Z)/16:0/16:1(9Z)) in the cytosol. Phospholipid: diacylglycerol acyltransferase (18:1(9Z)/16:0/16:1(9Z)) (EC 2.3.1.158), encoded by G_Thaps3a_24413 [Thaps3a_24413]. KEGG: R05333
MNXR: MNXR85334
- Phosphatidylcholine(14:0/16:0) + 1,2-Diacyl-sn-glycerol(16:1(9Z)/20:4(5Z,8Z,11Z,14Z)) -> 1-14:0-2-lysophosphatidylcholine + Triacylglycerol (16:1(9Z)/20:4(5Z,8Z,11Z,14Z)/16:0) in the cytosol. Phospholipid: diacylglycerol acyltransferase (16:1(9Z)/20:4(5Z,8Z,11Z,14Z)/16:0) (EC 2.3.1.158), encoded by G_Thaps3a_24413 [Thaps3a_24413]. KEGG: R05333
MNXR: MNXR85334
- Phosphatidylcholine(16:0/16:0) + 1,2-Diacyl-sn-glycerol(16:1(9Z)/20:4(5Z,8Z,11Z,14Z)) -> 1-16:0-2-lysophosphatidylcholine + Triacylglycerol (16:1(9Z)/20:4(5Z,8Z,11Z,14Z)/16:0) in the cytosol. Phospholipid: diacylglycerol acyltransferase (16:1(9Z)/20:4(5Z,8Z,11Z,14Z)/16:0) (EC 2.3.1.158), encoded by G_Thaps3a_24413 [Thaps3a_24413]. KEGG: R05333
MNXR: MNXR85334
- Phosphatidylcholine(16:1(9Z)/16:0) + 1,2-Diacyl-sn-glycerol(16:1(9Z)/20:4(5Z,8Z,11Z,14Z)) -> 1-16:1(9Z)-2-lysophosphatidylcholine + Triacylglycerol (16:1(9Z)/20:4(5Z,8Z,11Z,14Z)/16:0) in the cytosol. Phospholipid: diacylglycerol acyltransferase (16:1(9Z)/20:4(5Z,8Z,11Z,14Z)/16:0) (EC 2.3.1.158), encoded by G_Thaps3a_24413 [Thaps3a_24413]. KEGG: R05333
MNXR: MNXR85334
- Phosphatidylcholine(18:0/16:0) + 1,2-Diacyl-sn-glycerol(16:1(9Z)/20:4(5Z,8Z,11Z,14Z)) -> 1-18:0-2-lysophosphatidylcholine + Triacylglycerol (16:1(9Z)/20:4(5Z,8Z,11Z,14Z)/16:0) in the cytosol. Phospholipid: diacylglycerol acyltransferase (16:1(9Z)/20:4(5Z,8Z,11Z,14Z)/16:0) (EC 2.3.1.158), encoded by G_Thaps3a_24413 [Thaps3a_24413]. KEGG: R05333
MNXR: MNXR85334
- Phosphatidylcholine(18:1(9Z)/16:0) + 1,2-Diacyl-sn-glycerol(16:1(9Z)/20:4(5Z,8Z,11Z,14Z)) -> 1-18:1(9Z)-2-lysophosphatidylcholine + Triacylglycerol (16:1(9Z)/20:4(5Z,8Z,11Z,14Z)/16:0) in the cytosol. Phospholipid: diacylglycerol acyltransferase (16:1(9Z)/20:4(5Z,8Z,11Z,14Z)/16:0) (EC 2.3.1.158), encoded by G_Thaps3a_24413 [Thaps3a_24413]. KEGG: R05333
MNXR: MNXR85334
- Phosphatidylcholine(20:5(5Z,8Z,11Z,14Z,17Z)/16:0) + 1,2-Diacyl-sn-glycerol(16:1(9Z)/20:4(5Z,8Z,11Z,14Z)) -> 1-20:5(5Z,8Z,11Z,14Z,17Z)-2-lysophosphatidylcholine + Triacylglycerol (16:1(9Z)/20:4(5Z,8Z,11Z,14Z)/16:0) in the cytosol. Phospholipid: diacylglycerol acyltransferase (16:1(9Z)/20:4(5Z,8Z,11Z,14Z)/16:0) (EC 2.3.1.158), encoded by G_Thaps3a_24413 [Thaps3a_24413]. KEGG: R05333
MNXR: MNXR85334
- Phosphatidylcholine(22:6(4Z,7Z,10Z,13Z,16Z,19Z)/16:0) + 1,2-Diacyl-sn-glycerol(16:1(9Z)/20:4(5Z,8Z,11Z,14Z)) -> 1-22:6(4Z,7Z,10Z,13Z,16Z,19Z)-2-lysophosphatidylcholine + Triacylglycerol (16:1(9Z)/20:4(5Z,8Z,11Z,14Z)/16:0) in the cytosol. Phospholipid: diacylglycerol acyltransferase (16:1(9Z)/20:4(5Z,8Z,11Z,14Z)/16:0) (EC 2.3.1.158), encoded by G_Thaps3a_24413 [Thaps3a_24413]. KEGG: R05333
MNXR: MNXR85334
- Phosphatidylcholine(18:2(9Z,12Z)/16:0) + 1,2-Diacyl-sn-glycerol(16:1(9Z)/20:4(5Z,8Z,11Z,14Z)) -> 1-18:2(9Z,12Z)-2-lysophosphatidylcholine + Triacylglycerol (16:1(9Z)/20:4(5Z,8Z,11Z,14Z)/16:0) in the cytosol. Phospholipid: diacylglycerol acyltransferase (16:1(9Z)/20:4(5Z,8Z,11Z,14Z)/16:0) (EC 2.3.1.158), encoded by G_Thaps3a_24413 [Thaps3a_24413]. KEGG: R05333
MNXR: MNXR85334
- 1,2-Diacyl-sn-glycerol(16:1(9Z)/20:4(5Z,8Z,11Z,14Z)) + Phosphatidylethanolamine(14:0/16:0) -> 1-14:0-2-lysophosphatidylethanolamine + Triacylglycerol (16:1(9Z)/20:4(5Z,8Z,11Z,14Z)/16:0) in the cytosol. Phospholipid: diacylglycerol acyltransferase (16:1(9Z)/20:4(5Z,8Z,11Z,14Z)/16:0) (EC 2.3.1.158), encoded by G_Thaps3a_24413 [Thaps3a_24413]. KEGG: R05333
MNXR: MNXR85334
- 1,2-Diacyl-sn-glycerol(16:1(9Z)/20:4(5Z,8Z,11Z,14Z)) + Phosphatidylethanolamine(16:0/16:0) -> 1-16:0-2-lysophosphatidylethanolamine + Triacylglycerol (16:1(9Z)/20:4(5Z,8Z,11Z,14Z)/16:0) in the cytosol. Phospholipid: diacylglycerol acyltransferase (16:1(9Z)/20:4(5Z,8Z,11Z,14Z)/16:0) (EC 2.3.1.158), encoded by G_Thaps3a_24413 [Thaps3a_24413]. KEGG: R05333
MNXR: MNXR85334
- 1,2-Diacyl-sn-glycerol(16:1(9Z)/20:4(5Z,8Z,11Z,14Z)) + Phosphatidylethanolamine(16:1(9Z)/16:0) -> 1-16:1(9Z)-2-lysophosphatidylethanolamine + Triacylglycerol (16:1(9Z)/20:4(5Z,8Z,11Z,14Z)/16:0) in the cytosol. Phospholipid: diacylglycerol acyltransferase (16:1(9Z)/20:4(5Z,8Z,11Z,14Z)/16:0) (EC 2.3.1.158), encoded by G_Thaps3a_24413 [Thaps3a_24413]. KEGG: R05333
MNXR: MNXR85334
- 1,2-Diacyl-sn-glycerol(16:1(9Z)/20:4(5Z,8Z,11Z,14Z)) + Phosphatidylethanolamine(18:0/16:0) -> 1-18:0-2-lysophosphatidylethanolamine + Triacylglycerol (16:1(9Z)/20:4(5Z,8Z,11Z,14Z)/16:0) in the cytosol. Phospholipid: diacylglycerol acyltransferase (16:1(9Z)/20:4(5Z,8Z,11Z,14Z)/16:0) (EC 2.3.1.158), encoded by G_Thaps3a_24413 [Thaps3a_24413]. KEGG: R05333
MNXR: MNXR85334
- 1,2-Diacyl-sn-glycerol(16:1(9Z)/20:4(5Z,8Z,11Z,14Z)) + Phosphatidylethanolamine(18:1(9Z)/16:0) -> 1-18:1(9Z)-2-lysophosphatidylethanolamine + Triacylglycerol (16:1(9Z)/20:4(5Z,8Z,11Z,14Z)/16:0) in the cytosol. Phospholipid: diacylglycerol acyltransferase (16:1(9Z)/20:4(5Z,8Z,11Z,14Z)/16:0) (EC 2.3.1.158), encoded by G_Thaps3a_24413 [Thaps3a_24413]. KEGG: R05333
MNXR: MNXR85334
- 1,2-Diacyl-sn-glycerol(16:1(9Z)/20:4(5Z,8Z,11Z,14Z)) + Phosphatidylethanolamine(20:5(5Z,8Z,11Z,14Z,17Z)/16:0) -> 1-20:5(5Z,8Z,11Z,14Z,17Z)-2-lysophosphatidylethanolamine + Triacylglycerol (16:1(9Z)/20:4(5Z,8Z,11Z,14Z)/16:0) in the cytosol. Phospholipid: diacylglycerol acyltransferase (16:1(9Z)/20:4(5Z,8Z,11Z,14Z)/16:0) (EC 2.3.1.158), encoded by G_Thaps3a_24413 [Thaps3a_24413]. KEGG: R05333
MNXR: MNXR85334
- 1,2-Diacyl-sn-glycerol(16:1(9Z)/20:4(5Z,8Z,11Z,14Z)) + Phosphatidylethanolamine(22:6(4Z,7Z,10Z,13Z,16Z,19Z)/16:0) -> 1-22:6(4Z,7Z,10Z,13Z,16Z,19Z)-2-lysophosphatidylethanolamine + Triacylglycerol (16:1(9Z)/20:4(5Z,8Z,11Z,14Z)/16:0) in the cytosol. Phospholipid: diacylglycerol acyltransferase (16:1(9Z)/20:4(5Z,8Z,11Z,14Z)/16:0) (EC 2.3.1.158), encoded by G_Thaps3a_24413 [Thaps3a_24413]. KEGG: R05333
MNXR: MNXR85334
- 1,2-Diacyl-sn-glycerol(16:1(9Z)/20:4(5Z,8Z,11Z,14Z)) + Phosphatidylethanolamine(18:2(9Z,12Z)/16:0) -> 1-18:2(9Z,12Z)-2-lysophosphatidylethanolamine + Triacylglycerol (16:1(9Z)/20:4(5Z,8Z,11Z,14Z)/16:0) in the cytosol. Phospholipid: diacylglycerol acyltransferase (16:1(9Z)/20:4(5Z,8Z,11Z,14Z)/16:0) (EC 2.3.1.158), encoded by G_Thaps3a_24413 [Thaps3a_24413]. KEGG: R05333
MNXR: MNXR85334
- 1,2-Diacyl-sn-glycerol(16:1(9Z)/14:0) + Phosphatidylcholine(14:0/16:0) -> 1-14:0-2-lysophosphatidylcholine + Triacylglycerol (16:1(9Z)/14:0/16:0) in the cytosol. Phospholipid: diacylglycerol acyltransferase (16:1(9Z)/14:0/16:0) (EC 2.3.1.158), encoded by G_Thaps3a_24413 [Thaps3a_24413]. KEGG: R05333
MNXR: MNXR85334
- 1,2-Diacyl-sn-glycerol(16:1(9Z)/14:0) + Phosphatidylcholine(16:0/16:0) -> 1-16:0-2-lysophosphatidylcholine + Triacylglycerol (16:1(9Z)/14:0/16:0) in the cytosol. Phospholipid: diacylglycerol acyltransferase (16:1(9Z)/14:0/16:0) (EC 2.3.1.158), encoded by G_Thaps3a_24413 [Thaps3a_24413]. KEGG: R05333
MNXR: MNXR85334
- 1,2-Diacyl-sn-glycerol(16:1(9Z)/14:0) + Phosphatidylcholine(16:1(9Z)/16:0) -> 1-16:1(9Z)-2-lysophosphatidylcholine + Triacylglycerol (16:1(9Z)/14:0/16:0) in the cytosol. Phospholipid: diacylglycerol acyltransferase (16:1(9Z)/14:0/16:0) (EC 2.3.1.158), encoded by G_Thaps3a_24413 [Thaps3a_24413]. KEGG: R05333
MNXR: MNXR85334
- 1,2-Diacyl-sn-glycerol(16:1(9Z)/14:0) + Phosphatidylcholine(18:0/16:0) -> 1-18:0-2-lysophosphatidylcholine + Triacylglycerol (16:1(9Z)/14:0/16:0) in the cytosol. Phospholipid: diacylglycerol acyltransferase (16:1(9Z)/14:0/16:0) (EC 2.3.1.158), encoded by G_Thaps3a_24413 [Thaps3a_24413]. KEGG: R05333
MNXR: MNXR85334
- 1,2-Diacyl-sn-glycerol(16:1(9Z)/14:0) + Phosphatidylcholine(18:1(9Z)/16:0) -> 1-18:1(9Z)-2-lysophosphatidylcholine + Triacylglycerol (16:1(9Z)/14:0/16:0) in the cytosol. Phospholipid: diacylglycerol acyltransferase (16:1(9Z)/14:0/16:0) (EC 2.3.1.158), encoded by G_Thaps3a_24413 [Thaps3a_24413]. KEGG: R05333
MNXR: MNXR85334
- 1,2-Diacyl-sn-glycerol(16:1(9Z)/14:0) + Phosphatidylcholine(20:5(5Z,8Z,11Z,14Z,17Z)/16:0) -> 1-20:5(5Z,8Z,11Z,14Z,17Z)-2-lysophosphatidylcholine + Triacylglycerol (16:1(9Z)/14:0/16:0) in the cytosol. Phospholipid: diacylglycerol acyltransferase (16:1(9Z)/14:0/16:0) (EC 2.3.1.158), encoded by G_Thaps3a_24413 [Thaps3a_24413]. KEGG: R05333
MNXR: MNXR85334
- 1,2-Diacyl-sn-glycerol(16:1(9Z)/14:0) + Phosphatidylcholine(22:6(4Z,7Z,10Z,13Z,16Z,19Z)/16:0) -> 1-22:6(4Z,7Z,10Z,13Z,16Z,19Z)-2-lysophosphatidylcholine + Triacylglycerol (16:1(9Z)/14:0/16:0) in the cytosol. Phospholipid: diacylglycerol acyltransferase (16:1(9Z)/14:0/16:0) (EC 2.3.1.158), encoded by G_Thaps3a_24413 [Thaps3a_24413]. KEGG: R05333
MNXR: MNXR85334
- 1,2-Diacyl-sn-glycerol(16:1(9Z)/14:0) + Phosphatidylcholine(18:2(9Z,12Z)/16:0) -> 1-18:2(9Z,12Z)-2-lysophosphatidylcholine + Triacylglycerol (16:1(9Z)/14:0/16:0) in the cytosol. Phospholipid: diacylglycerol acyltransferase (16:1(9Z)/14:0/16:0) (EC 2.3.1.158), encoded by G_Thaps3a_24413 [Thaps3a_24413]. KEGG: R05333
MNXR: MNXR85334
- 1,2-Diacyl-sn-glycerol(16:1(9Z)/14:0) + Phosphatidylethanolamine(14:0/16:0) -> 1-14:0-2-lysophosphatidylethanolamine + Triacylglycerol (16:1(9Z)/14:0/16:0) in the cytosol. Phospholipid: diacylglycerol acyltransferase (16:1(9Z)/14:0/16:0) (EC 2.3.1.158), encoded by G_Thaps3a_24413 [Thaps3a_24413]. KEGG: R05333
MNXR: MNXR85334
- 1,2-Diacyl-sn-glycerol(16:1(9Z)/14:0) + Phosphatidylethanolamine(16:0/16:0) -> 1-16:0-2-lysophosphatidylethanolamine + Triacylglycerol (16:1(9Z)/14:0/16:0) in the cytosol. Phospholipid: diacylglycerol acyltransferase (16:1(9Z)/14:0/16:0) (EC 2.3.1.158), encoded by G_Thaps3a_24413 [Thaps3a_24413]. KEGG: R05333
MNXR: MNXR85334
- 1,2-Diacyl-sn-glycerol(16:1(9Z)/14:0) + Phosphatidylethanolamine(16:1(9Z)/16:0) -> 1-16:1(9Z)-2-lysophosphatidylethanolamine + Triacylglycerol (16:1(9Z)/14:0/16:0) in the cytosol. Phospholipid: diacylglycerol acyltransferase (16:1(9Z)/14:0/16:0) (EC 2.3.1.158), encoded by G_Thaps3a_24413 [Thaps3a_24413]. KEGG: R05333
MNXR: MNXR85334
- 1,2-Diacyl-sn-glycerol(16:1(9Z)/14:0) + Phosphatidylethanolamine(18:0/16:0) -> 1-18:0-2-lysophosphatidylethanolamine + Triacylglycerol (16:1(9Z)/14:0/16:0) in the cytosol. Phospholipid: diacylglycerol acyltransferase (16:1(9Z)/14:0/16:0) (EC 2.3.1.158), encoded by G_Thaps3a_24413 [Thaps3a_24413]. KEGG: R05333
MNXR: MNXR85334
- 1,2-Diacyl-sn-glycerol(16:1(9Z)/14:0) + Phosphatidylethanolamine(18:1(9Z)/16:0) -> 1-18:1(9Z)-2-lysophosphatidylethanolamine + Triacylglycerol (16:1(9Z)/14:0/16:0) in the cytosol. Phospholipid: diacylglycerol acyltransferase (16:1(9Z)/14:0/16:0) (EC 2.3.1.158), encoded by G_Thaps3a_24413 [Thaps3a_24413]. KEGG: R05333
MNXR: MNXR85334
- 1,2-Diacyl-sn-glycerol(16:1(9Z)/14:0) + Phosphatidylethanolamine(20:5(5Z,8Z,11Z,14Z,17Z)/16:0) -> 1-20:5(5Z,8Z,11Z,14Z,17Z)-2-lysophosphatidylethanolamine + Triacylglycerol (16:1(9Z)/14:0/16:0) in the cytosol. Phospholipid: diacylglycerol acyltransferase (16:1(9Z)/14:0/16:0) (EC 2.3.1.158), encoded by G_Thaps3a_24413 [Thaps3a_24413]. KEGG: R05333
MNXR: MNXR85334
- 1,2-Diacyl-sn-glycerol(16:1(9Z)/14:0) + Phosphatidylethanolamine(22:6(4Z,7Z,10Z,13Z,16Z,19Z)/16:0) -> 1-22:6(4Z,7Z,10Z,13Z,16Z,19Z)-2-lysophosphatidylethanolamine + Triacylglycerol (16:1(9Z)/14:0/16:0) in the cytosol. Phospholipid: diacylglycerol acyltransferase (16:1(9Z)/14:0/16:0) (EC 2.3.1.158), encoded by G_Thaps3a_24413 [Thaps3a_24413]. KEGG: R05333
MNXR: MNXR85334
- 1,2-Diacyl-sn-glycerol(16:1(9Z)/14:0) + Phosphatidylethanolamine(18:2(9Z,12Z)/16:0) -> 1-18:2(9Z,12Z)-2-lysophosphatidylethanolamine + Triacylglycerol (16:1(9Z)/14:0/16:0) in the cytosol. Phospholipid: diacylglycerol acyltransferase (16:1(9Z)/14:0/16:0) (EC 2.3.1.158), encoded by G_Thaps3a_24413 [Thaps3a_24413]. KEGG: R05333
MNXR: MNXR85334
- 1,2-Diacyl-sn-glycerol(16:0/16:0) + Phosphatidylcholine(14:0/16:0) -> 1-14:0-2-lysophosphatidylcholine + Triacylglycerol (16:0/16:0/16:0) in the cytosol. Phospholipid: diacylglycerol acyltransferase (16:0/16:0/16:0) (EC 2.3.1.158), encoded by G_Thaps3a_24413 [Thaps3a_24413]. KEGG: R05333
MNXR: MNXR85334
- 1,2-Diacyl-sn-glycerol(16:0/16:0) + Phosphatidylcholine(16:0/16:0) -> 1-16:0-2-lysophosphatidylcholine + Triacylglycerol (16:0/16:0/16:0) in the cytosol. Phospholipid: diacylglycerol acyltransferase (16:0/16:0/16:0) (EC 2.3.1.158), encoded by G_Thaps3a_24413 [Thaps3a_24413]. KEGG: R05333
MNXR: MNXR85334
- 1,2-Diacyl-sn-glycerol(16:0/16:0) + Phosphatidylcholine(16:1(9Z)/16:0) -> 1-16:1(9Z)-2-lysophosphatidylcholine + Triacylglycerol (16:0/16:0/16:0) in the cytosol. Phospholipid: diacylglycerol acyltransferase (16:0/16:0/16:0) (EC 2.3.1.158), encoded by G_Thaps3a_24413 [Thaps3a_24413]. KEGG: R05333
MNXR: MNXR85334
- 1,2-Diacyl-sn-glycerol(16:0/16:0) + Phosphatidylcholine(18:0/16:0) -> 1-18:0-2-lysophosphatidylcholine + Triacylglycerol (16:0/16:0/16:0) in the cytosol. Phospholipid: diacylglycerol acyltransferase (16:0/16:0/16:0) (EC 2.3.1.158), encoded by G_Thaps3a_24413 [Thaps3a_24413]. KEGG: R05333
MNXR: MNXR85334
- 1,2-Diacyl-sn-glycerol(16:0/16:0) + Phosphatidylcholine(18:1(9Z)/16:0) -> 1-18:1(9Z)-2-lysophosphatidylcholine + Triacylglycerol (16:0/16:0/16:0) in the cytosol. Phospholipid: diacylglycerol acyltransferase (16:0/16:0/16:0) (EC 2.3.1.158), encoded by G_Thaps3a_24413 [Thaps3a_24413]. KEGG: R05333
MNXR: MNXR85334
- 1,2-Diacyl-sn-glycerol(16:0/16:0) + Phosphatidylcholine(20:5(5Z,8Z,11Z,14Z,17Z)/16:0) -> 1-20:5(5Z,8Z,11Z,14Z,17Z)-2-lysophosphatidylcholine + Triacylglycerol (16:0/16:0/16:0) in the cytosol. Phospholipid: diacylglycerol acyltransferase (16:0/16:0/16:0) (EC 2.3.1.158), encoded by G_Thaps3a_24413 [Thaps3a_24413]. KEGG: R05333
MNXR: MNXR85334
- 1,2-Diacyl-sn-glycerol(16:0/16:0) + Phosphatidylcholine(22:6(4Z,7Z,10Z,13Z,16Z,19Z)/16:0) -> 1-22:6(4Z,7Z,10Z,13Z,16Z,19Z)-2-lysophosphatidylcholine + Triacylglycerol (16:0/16:0/16:0) in the cytosol. Phospholipid: diacylglycerol acyltransferase (16:0/16:0/16:0) (EC 2.3.1.158), encoded by G_Thaps3a_24413 [Thaps3a_24413]. KEGG: R05333
MNXR: MNXR85334
- 1,2-Diacyl-sn-glycerol(16:0/16:0) + Phosphatidylcholine(18:2(9Z,12Z)/16:0) -> 1-18:2(9Z,12Z)-2-lysophosphatidylcholine + Triacylglycerol (16:0/16:0/16:0) in the cytosol. Phospholipid: diacylglycerol acyltransferase (16:0/16:0/16:0) (EC 2.3.1.158), encoded by G_Thaps3a_24413 [Thaps3a_24413]. KEGG: R05333
MNXR: MNXR85334
- 1,2-Diacyl-sn-glycerol(16:0/16:0) + Phosphatidylethanolamine(14:0/16:0) -> 1-14:0-2-lysophosphatidylethanolamine + Triacylglycerol (16:0/16:0/16:0) in the cytosol. Phospholipid: diacylglycerol acyltransferase (16:0/16:0/16:0) (EC 2.3.1.158), encoded by G_Thaps3a_24413 [Thaps3a_24413]. KEGG: R05333
MNXR: MNXR85334
- 1,2-Diacyl-sn-glycerol(16:0/16:0) + Phosphatidylethanolamine(16:0/16:0) -> 1-16:0-2-lysophosphatidylethanolamine + Triacylglycerol (16:0/16:0/16:0) in the cytosol. Phospholipid: diacylglycerol acyltransferase (16:0/16:0/16:0) (EC 2.3.1.158), encoded by G_Thaps3a_24413 [Thaps3a_24413]. KEGG: R05333
MNXR: MNXR85334
- 1,2-Diacyl-sn-glycerol(16:0/16:0) + Phosphatidylethanolamine(16:1(9Z)/16:0) -> 1-16:1(9Z)-2-lysophosphatidylethanolamine + Triacylglycerol (16:0/16:0/16:0) in the cytosol. Phospholipid: diacylglycerol acyltransferase (16:0/16:0/16:0) (EC 2.3.1.158), encoded by G_Thaps3a_24413 [Thaps3a_24413]. KEGG: R05333
MNXR: MNXR85334
- 1,2-Diacyl-sn-glycerol(16:0/16:0) + Phosphatidylethanolamine(18:0/16:0) -> 1-18:0-2-lysophosphatidylethanolamine + Triacylglycerol (16:0/16:0/16:0) in the cytosol. Phospholipid: diacylglycerol acyltransferase (16:0/16:0/16:0) (EC 2.3.1.158), encoded by G_Thaps3a_24413 [Thaps3a_24413]. KEGG: R05333
MNXR: MNXR85334
- 1,2-Diacyl-sn-glycerol(16:0/16:0) + Phosphatidylethanolamine(18:1(9Z)/16:0) -> 1-18:1(9Z)-2-lysophosphatidylethanolamine + Triacylglycerol (16:0/16:0/16:0) in the cytosol. Phospholipid: diacylglycerol acyltransferase (16:0/16:0/16:0) (EC 2.3.1.158), encoded by G_Thaps3a_24413 [Thaps3a_24413]. KEGG: R05333
MNXR: MNXR85334